Pyruvate metabolism in an organism or community that the file does not name
Subsystem of bin5.mdl (vicru93/Community-scale-metabolic-modelling-in-AD), a genome-scale metabolic model of an organism or community that the file does not name. It holds 3 reactions and 4 genes.
The model file names no subsystems; reactions are grouped by the subsystem or pathway that their identifiers have in BiGG, VMH, KEGG or MetaCyc, so a group may be only a fragment of its pathway.

1. ATP:pyruvate,phosphate phosphotransferase (rxn00151_c0), EC 2.7.9.1
   ATP + Phosphate + Pyruvate → PPi + AMP + Phosphoenolpyruvate + 2 H+  (cytosol)
   Genes: bin5.fa_assembly.RAST.CDS.387 and bin5.fa_assembly.RAST.CDS.387_mRNA
   Rhea 10759; KEGG R00206; MetaNetX MNXR103107

2. phosphate:oxaloacetate carboxy-lyase (adding phosphate;phosphoenolpyruvate-forming) (rxn00251_c0), EC 4.1.1.31
   H2O + CO2 + Phosphoenolpyruvate → Phosphate + Oxaloacetate + H+  (cytosol)
   Rhea 23075; KEGG R00345; MetaNetX MNXR103096

3. Dihydrolipoamide:NAD+ oxidoreductase (rxn01241_c0), EC 1.8.1.4
   NAD + Dihydrolipoamide ⇌ NADH + H+ + Lipoamide  (cytosol)
   Genes: bin5.fa_assembly.RAST.CDS.156 and bin5.fa_assembly.RAST.CDS.156_mRNA
   Rhea 33062; KEGG R01698; MetaNetX MNXR100066